C_beijerinckii_13821 (DriesClose/Validation-PaRMMoSaHN), a genome-scale metabolic model of an organism or community that the file does not name: subsystems with one or two reactions (part 1 of 5)

pyruvate fermentation to acetoin III
- H+ + Pyruvate + TPP → CO2 + 2-Hydroxyethyl-ThPP in the cytosol. pyruvate:thiamin diphosphate acetaldehydetransferase (decarboxylating) (EC 2.2.1.6, 4.1.3.18), encoded by (EGBHEG_04425 or EGBHEG_04925 or EGBHEG_05630 or EGBHEG_09930 or EGBHEG_23935) and EGBHEG_23960.

acetaldehyde biosynthesis II
- H+ + Pyruvate + TPP → CO2 + 2-Hydroxyethyl-ThPP in the cytosol. pyruvate:thiamin diphosphate acetaldehydetransferase (decarboxylating) (EC 2.2.1.6, 4.1.3.18), encoded by (EGBHEG_04425 or EGBHEG_04925 or EGBHEG_05630 or EGBHEG_09930 or EGBHEG_23935) and EGBHEG_23960.

pyruvate decarboxylation to acetyl CoA
- H+ + Pyruvate + TPP → CO2 + 2-Hydroxyethyl-ThPP in the cytosol. pyruvate:thiamin diphosphate acetaldehydetransferase (decarboxylating) (EC 2.2.1.6, 4.1.3.18), encoded by (EGBHEG_04425 or EGBHEG_04925 or EGBHEG_05630 or EGBHEG_09930 or EGBHEG_23935) and EGBHEG_23960.

alkylnitronates degradation
- O2 + 2 2-Nitropropane → 2 H+ + 2 Nitrite + 2 Acetone in the cytosol. 2-Nitropropane:oxygen 2-oxidoreductase (EC 1.13.12.16, 1.13.11.32), encoded by EGBHEG_18880 or EGBHEG_25185.

lychnose and isolychnose biosynthesis
- 2 Melitose ⇌ Sucrose + 1F-alpha-D-Galactosylraffinose in the cytosol. raffinose:raffinose 1F-alpha-D-galactosyltransferase (EC 2.4.1.166), encoded by EGBHEG_07990 or EGBHEG_18970.
- 2 Melitose ⇌ Sucrose + 3F-alpha-D-Galactosylraffinose in the cytosol. raffinose:raffinose 3F-alpha-D-galactosyltransferase (EC 2.4.1.166), encoded by EGBHEG_07990 or EGBHEG_18970.

stellariose and mediose biosynthesis
- 2 Melitose ⇌ Sucrose + 1F-alpha-D-Galactosylraffinose in the cytosol. raffinose:raffinose 1F-alpha-D-galactosyltransferase (EC 2.4.1.166), encoded by EGBHEG_07990 or EGBHEG_18970.
- 2 Melitose ⇌ Sucrose + 3F-alpha-D-Galactosylraffinose in the cytosol. raffinose:raffinose 3F-alpha-D-galactosyltransferase (EC 2.4.1.166), encoded by EGBHEG_07990 or EGBHEG_18970.

dipyrromethane cofactor biosynthesis
- H2O + 4 Porphobilinogen → 4 NH3 + Hydroxymethylbilane in the cytosol. porphobilinogen:(4-[2-carboxyethyl]-3-[carboxymethyl]pyrrol-2-yl)methyltransferase (hydrolysing) (EC 2.5.1.61, 4.3.1.8), encoded by EGBHEG_20120.

PWY2B4Q-9
- H2O + ATP → Phosphate + H+ + ADP in the cytosol. ATP phosphohydrolase (protein-secreting) (EC 7.1.2.2, 3.6.3.14), encoded by ((EGBHEG_10040 or EGBHEG_24765) and EGBHEG_24755) or EGBHEG_01105 or EGBHEG_01705 or EGBHEG_01710 or EGBHEG_01790 or EGBHEG_01925 or EGBHEG_01930 or EGBHEG_03140 or EGBHEG_05205 or EGBHEG_05210 or EGBHEG_05660 or EGBHEG_07195 or EGBHEG_07350 or EGBHEG_09485 or EGBHEG_10535 or EGBHEG_13500 or EGBHEG_13505 or EGBHEG_15055 or EGBHEG_15060 or EGBHEG_15100 or EGBHEG_15105 or EGBHEG_16305 or EGBHEG_16310 or EGBHEG_17855 or EGBHEG_18725 or EGBHEG_19315.
- H2O [cytosol] + ATP [cytosol] + kdo2-lipid a [cytosol] → Phosphate [cytosol] + H+ [cytosol] + ADP [cytosol] + kdo2-lipid a [extracellular space]. ATP phosphohydrolase (lipopolysaccharide-exporting) (EC 7.5.2.5, 3.6.3.39), encoded by EGBHEG_01710 or EGBHEG_01930 or EGBHEG_05210 or EGBHEG_15060 or EGBHEG_15105 or EGBHEG_18725.

arsenate detoxification III (mycothiol)
- H2O + ATP → Phosphate + H+ + ADP in the cytosol. ATP phosphohydrolase (protein-secreting) (EC 7.1.2.2, 3.6.3.14), encoded by ((EGBHEG_10040 or EGBHEG_24765) and EGBHEG_24755) or EGBHEG_01105 or EGBHEG_01705 or EGBHEG_01710 or EGBHEG_01790 or EGBHEG_01925 or EGBHEG_01930 or EGBHEG_03140 or EGBHEG_05205 or EGBHEG_05210 or EGBHEG_05660 or EGBHEG_07195 or EGBHEG_07350 or EGBHEG_09485 or EGBHEG_10535 or EGBHEG_13500 or EGBHEG_13505 or EGBHEG_15055 or EGBHEG_15060 or EGBHEG_15100 or EGBHEG_15105 or EGBHEG_16305 or EGBHEG_16310 or EGBHEG_17855 or EGBHEG_18725 or EGBHEG_19315.
- H2O [cytosol] + ATP [cytosol] + fe3 [extracellular space] → Phosphate [cytosol] + H+ [cytosol] + ADP [cytosol] + fe3 [cytosol]. ATP phosphohydrolase (ferric-ion-transporting) (EC 3.6.3.30, 7.2.2.e), encoded by EGBHEG_01105 or EGBHEG_01790 or EGBHEG_02485 or EGBHEG_02510 or EGBHEG_03140 or EGBHEG_03425 or EGBHEG_05210 or EGBHEG_07090 or EGBHEG_10440 or EGBHEG_13055 or EGBHEG_13065 or EGBHEG_13335 or EGBHEG_15060 or EGBHEG_16675 or EGBHEG_17855 or EGBHEG_18725 or EGBHEG_25220.

oleandomycin activation/inactivation
- H2O + ATP → Phosphate + H+ + ADP in the cytosol. ATP phosphohydrolase (protein-secreting) (EC 7.1.2.2, 3.6.3.14), encoded by ((EGBHEG_10040 or EGBHEG_24765) and EGBHEG_24755) or EGBHEG_01105 or EGBHEG_01705 or EGBHEG_01710 or EGBHEG_01790 or EGBHEG_01925 or EGBHEG_01930 or EGBHEG_03140 or EGBHEG_05205 or EGBHEG_05210 or EGBHEG_05660 or EGBHEG_07195 or EGBHEG_07350 or EGBHEG_09485 or EGBHEG_10535 or EGBHEG_13500 or EGBHEG_13505 or EGBHEG_15055 or EGBHEG_15060 or EGBHEG_15100 or EGBHEG_15105 or EGBHEG_16305 or EGBHEG_16310 or EGBHEG_17855 or EGBHEG_18725 or EGBHEG_19315.
- H2O [cytosol] + ATP [cytosol] + Puromycin [cytosol] → Phosphate [cytosol] + H+ [cytosol] + ADP [cytosol] + Puromycin [extracellular space]. xenobiotic-transporting ATPase (EC 7.6.2.2, 3.6.3.44), encoded by EGBHEG_01705 or EGBHEG_01710 or EGBHEG_01925 or EGBHEG_01930 or EGBHEG_05205 or EGBHEG_05210 or EGBHEG_13500 or EGBHEG_13505 or EGBHEG_15055 or EGBHEG_15060 or EGBHEG_15100 or EGBHEG_15105 or EGBHEG_16305 or EGBHEG_16310 or EGBHEG_18725.

arsenate detoxification II
- H2O + ATP → Phosphate + H+ + ADP in the cytosol. ATP phosphohydrolase (protein-secreting) (EC 7.1.2.2, 3.6.3.14), encoded by ((EGBHEG_10040 or EGBHEG_24765) and EGBHEG_24755) or EGBHEG_01105 or EGBHEG_01705 or EGBHEG_01710 or EGBHEG_01790 or EGBHEG_01925 or EGBHEG_01930 or EGBHEG_03140 or EGBHEG_05205 or EGBHEG_05210 or EGBHEG_05660 or EGBHEG_07195 or EGBHEG_07350 or EGBHEG_09485 or EGBHEG_10535 or EGBHEG_13500 or EGBHEG_13505 or EGBHEG_15055 or EGBHEG_15060 or EGBHEG_15100 or EGBHEG_15105 or EGBHEG_16305 or EGBHEG_16310 or EGBHEG_17855 or EGBHEG_18725 or EGBHEG_19315.
- H2O [cytosol] + ATP [cytosol] + fe3 [extracellular space] → Phosphate [cytosol] + H+ [cytosol] + ADP [cytosol] + fe3 [cytosol]. ATP phosphohydrolase (ferric-ion-transporting) (EC 3.6.3.30, 7.2.2.e), encoded by EGBHEG_01105 or EGBHEG_01790 or EGBHEG_02485 or EGBHEG_02510 or EGBHEG_03140 or EGBHEG_03425 or EGBHEG_05210 or EGBHEG_07090 or EGBHEG_10440 or EGBHEG_13055 or EGBHEG_13065 or EGBHEG_13335 or EGBHEG_15060 or EGBHEG_16675 or EGBHEG_17855 or EGBHEG_18725 or EGBHEG_25220.

roxarsone degradation I
- H2O + ATP → Phosphate + H+ + ADP in the cytosol. ATP phosphohydrolase (protein-secreting) (EC 7.1.2.2, 3.6.3.14), encoded by ((EGBHEG_10040 or EGBHEG_24765) and EGBHEG_24755) or EGBHEG_01105 or EGBHEG_01705 or EGBHEG_01710 or EGBHEG_01790 or EGBHEG_01925 or EGBHEG_01930 or EGBHEG_03140 or EGBHEG_05205 or EGBHEG_05210 or EGBHEG_05660 or EGBHEG_07195 or EGBHEG_07350 or EGBHEG_09485 or EGBHEG_10535 or EGBHEG_13500 or EGBHEG_13505 or EGBHEG_15055 or EGBHEG_15060 or EGBHEG_15100 or EGBHEG_15105 or EGBHEG_16305 or EGBHEG_16310 or EGBHEG_17855 or EGBHEG_18725 or EGBHEG_19315.
- H2O [cytosol] + ATP [cytosol] + fe3 [extracellular space] → Phosphate [cytosol] + H+ [cytosol] + ADP [cytosol] + fe3 [cytosol]. ATP phosphohydrolase (ferric-ion-transporting) (EC 3.6.3.30, 7.2.2.e), encoded by EGBHEG_01105 or EGBHEG_01790 or EGBHEG_02485 or EGBHEG_02510 or EGBHEG_03140 or EGBHEG_03425 or EGBHEG_05210 or EGBHEG_07090 or EGBHEG_10440 or EGBHEG_13055 or EGBHEG_13065 or EGBHEG_13335 or EGBHEG_15060 or EGBHEG_16675 or EGBHEG_17855 or EGBHEG_18725 or EGBHEG_25220.

PWY-8421
- H2O + ATP → Phosphate + H+ + ADP in the cytosol. ATP phosphohydrolase (protein-secreting) (EC 7.1.2.2, 3.6.3.14), encoded by ((EGBHEG_10040 or EGBHEG_24765) and EGBHEG_24755) or EGBHEG_01105 or EGBHEG_01705 or EGBHEG_01710 or EGBHEG_01790 or EGBHEG_01925 or EGBHEG_01930 or EGBHEG_03140 or EGBHEG_05205 or EGBHEG_05210 or EGBHEG_05660 or EGBHEG_07195 or EGBHEG_07350 or EGBHEG_09485 or EGBHEG_10535 or EGBHEG_13500 or EGBHEG_13505 or EGBHEG_15055 or EGBHEG_15060 or EGBHEG_15100 or EGBHEG_15105 or EGBHEG_16305 or EGBHEG_16310 or EGBHEG_17855 or EGBHEG_18725 or EGBHEG_19315.
- H2O [cytosol] + ATP [cytosol] + kdo2-lipid a [cytosol] → Phosphate [cytosol] + H+ [cytosol] + ADP [cytosol] + kdo2-lipid a [extracellular space]. ATP phosphohydrolase (lipopolysaccharide-exporting) (EC 7.5.2.5, 3.6.3.39), encoded by EGBHEG_01710 or EGBHEG_01930 or EGBHEG_05210 or EGBHEG_15060 or EGBHEG_15105 or EGBHEG_18725.

PWY-8422
- H2O + ATP → Phosphate + H+ + ADP in the cytosol. ATP phosphohydrolase (protein-secreting) (EC 7.1.2.2, 3.6.3.14), encoded by ((EGBHEG_10040 or EGBHEG_24765) and EGBHEG_24755) or EGBHEG_01105 or EGBHEG_01705 or EGBHEG_01710 or EGBHEG_01790 or EGBHEG_01925 or EGBHEG_01930 or EGBHEG_03140 or EGBHEG_05205 or EGBHEG_05210 or EGBHEG_05660 or EGBHEG_07195 or EGBHEG_07350 or EGBHEG_09485 or EGBHEG_10535 or EGBHEG_13500 or EGBHEG_13505 or EGBHEG_15055 or EGBHEG_15060 or EGBHEG_15100 or EGBHEG_15105 or EGBHEG_16305 or EGBHEG_16310 or EGBHEG_17855 or EGBHEG_18725 or EGBHEG_19315.
- H2O [cytosol] + ATP [cytosol] + kdo2-lipid a [cytosol] → Phosphate [cytosol] + H+ [cytosol] + ADP [cytosol] + kdo2-lipid a [extracellular space]. ATP phosphohydrolase (lipopolysaccharide-exporting) (EC 7.5.2.5, 3.6.3.39), encoded by EGBHEG_01710 or EGBHEG_01930 or EGBHEG_05210 or EGBHEG_15060 or EGBHEG_15105 or EGBHEG_18725.

PWY-8423
- H2O + ATP → Phosphate + H+ + ADP in the cytosol. ATP phosphohydrolase (protein-secreting) (EC 7.1.2.2, 3.6.3.14), encoded by ((EGBHEG_10040 or EGBHEG_24765) and EGBHEG_24755) or EGBHEG_01105 or EGBHEG_01705 or EGBHEG_01710 or EGBHEG_01790 or EGBHEG_01925 or EGBHEG_01930 or EGBHEG_03140 or EGBHEG_05205 or EGBHEG_05210 or EGBHEG_05660 or EGBHEG_07195 or EGBHEG_07350 or EGBHEG_09485 or EGBHEG_10535 or EGBHEG_13500 or EGBHEG_13505 or EGBHEG_15055 or EGBHEG_15060 or EGBHEG_15100 or EGBHEG_15105 or EGBHEG_16305 or EGBHEG_16310 or EGBHEG_17855 or EGBHEG_18725 or EGBHEG_19315.
- H2O [cytosol] + ATP [cytosol] + kdo2-lipid a [cytosol] → Phosphate [cytosol] + H+ [cytosol] + ADP [cytosol] + kdo2-lipid a [extracellular space]. ATP phosphohydrolase (lipopolysaccharide-exporting) (EC 7.5.2.5, 3.6.3.39), encoded by EGBHEG_01710 or EGBHEG_01930 or EGBHEG_05210 or EGBHEG_15060 or EGBHEG_15105 or EGBHEG_18725.

PI-ABC-TRANS
- H2O + ATP → Phosphate + H+ + ADP in the cytosol. ATP phosphohydrolase (protein-secreting) (EC 7.1.2.2, 3.6.3.14), encoded by ((EGBHEG_10040 or EGBHEG_24765) and EGBHEG_24755) or EGBHEG_01105 or EGBHEG_01705 or EGBHEG_01710 or EGBHEG_01790 or EGBHEG_01925 or EGBHEG_01930 or EGBHEG_03140 or EGBHEG_05205 or EGBHEG_05210 or EGBHEG_05660 or EGBHEG_07195 or EGBHEG_07350 or EGBHEG_09485 or EGBHEG_10535 or EGBHEG_13500 or EGBHEG_13505 or EGBHEG_15055 or EGBHEG_15060 or EGBHEG_15100 or EGBHEG_15105 or EGBHEG_16305 or EGBHEG_16310 or EGBHEG_17855 or EGBHEG_18725 or EGBHEG_19315.
- H2O [cytosol] + ATP [cytosol] + Phosphate [extracellular space] → 2 Phosphate [cytosol] + H+ [cytosol] + ADP [cytosol]. phosphate-transporting ATPase (EC 3.6.3.27, 3.A.1.7.-, 7.3.2.1), encoded by EGBHEG_03140 or EGBHEG_05660 or EGBHEG_07195 or EGBHEG_07345 or EGBHEG_09485 or EGBHEG_10440 or EGBHEG_10535 or EGBHEG_17855 or EGBHEG_19315 or EGBHEG_25930.

NA-F0F1ATPSYN
- H2O + ATP → Phosphate + H+ + ADP in the cytosol. ATP phosphohydrolase (protein-secreting) (EC 7.1.2.2, 3.6.3.14), encoded by ((EGBHEG_10040 or EGBHEG_24765) and EGBHEG_24755) or EGBHEG_01105 or EGBHEG_01705 or EGBHEG_01710 or EGBHEG_01790 or EGBHEG_01925 or EGBHEG_01930 or EGBHEG_03140 or EGBHEG_05205 or EGBHEG_05210 or EGBHEG_05660 or EGBHEG_07195 or EGBHEG_07350 or EGBHEG_09485 or EGBHEG_10535 or EGBHEG_13500 or EGBHEG_13505 or EGBHEG_15055 or EGBHEG_15060 or EGBHEG_15100 or EGBHEG_15105 or EGBHEG_16305 or EGBHEG_16310 or EGBHEG_17855 or EGBHEG_18725 or EGBHEG_19315.
- Phosphate [cytosol] + H+ [cytosol] + ADP [cytosol] + 4 Na+ [extracellular space] → H2O [cytosol] + ATP [cytosol] + 4 Na+ [cytosol]. Na+ F1FO ATP synthase (EC 7.2.2.1, 3.6.3.15), encoded by (EGBHEG_10040 or EGBHEG_24765) and EGBHEG_24755.

iron reduction and absorption
- NADH + 2 fe3 → H+ + NAD + 2 Fe2+ in the cytosol. Fe2+:NAD+ oxidoreductase (EC 1.16.1.7), no gene assigned.

L-glutamate biosynthesis IV
- NAD + 2 L-Glutamate ⇌ H+ + NADH + 2-Oxoglutarate + L-Glutamine in the cytosol. L-glutamate:NAD+ oxidoreductase (transaminating) (EC 1.4.1.14), encoded by (EGBHEG_00395 or EGBHEG_01145 or EGBHEG_02130 or EGBHEG_10375 or EGBHEG_12370 or EGBHEG_13010 or EGBHEG_20880 or EGBHEG_26135) and EGBHEG_10370.

ascorbate recycling (cytosolic)
- 3 H+ + NADH + 2 Ascorbate radical → NAD + 2 L-Ascorbate in the cytosol. NADH:monodehydroascorbate oxidoreductase (EC 1.6.5.4), encoded by EGBHEG_02510.

L-glutamine degradation II
- H+ + 2-Oxoglutarate + L-Glutamine + NADPH → 2 L-Glutamate + NADP in the cytosol. L-Glutamate:NADP+ oxidoreductase (transaminating) (EC 1.4.1.13, 2.6.1.53), encoded by (EGBHEG_00395 or EGBHEG_01145 or EGBHEG_02130 or EGBHEG_10375 or EGBHEG_12370 or EGBHEG_13010 or EGBHEG_20880 or EGBHEG_26135) and EGBHEG_10370.

cyanate degradation
- H+ + H2CO3 ⇌ H2O + CO2 in the cytosol. carbonate hydro-lyase (carbon-dioxide-forming) (EC 4.2.1.1), encoded by EGBHEG_02485 and EGBHEG_02490 and EGBHEG_02515.

CO2 fixation into oxaloacetate (anaplerotic)
- H+ + H2CO3 ⇌ H2O + CO2 in the cytosol. carbonate hydro-lyase (carbon-dioxide-forming) (EC 4.2.1.1), encoded by EGBHEG_02485 and EGBHEG_02490 and EGBHEG_02515.
- H2O + CO2 + Phosphoenolpyruvate → Phosphate + H+ + Oxaloacetate in the cytosol. phosphate:oxaloacetate carboxy-lyase (adding phosphate;phosphoenolpyruvate-forming) (EC 4.1.1.31), no gene assigned.

guadinomine B biosynthesis
- H2O + CO2 + NH3 + 2 ATP → Phosphate + 3 H+ + 2 ADP + Carbamoylphosphate in the cytosol. Carbon-dioxide:ammonia ligase (ADP-forming,carbamate-phosphorylating) (EC 6.3.4.16, 2.7.2.5), encoded by EGBHEG_23000.

flavin biosynthesis IV (mammalian)
- Riboflavin + ATP → H+ + ADP + FMN in the cytosol. ATP:riboflavin 5'-phosphotransferase (EC 2.7.1.26), encoded by EGBHEG_19700.
- ATP + FMN ⇌ PPi + FAD in the cytosol. ATP:FMN adenylyltransferase (EC 2.7.7.2), encoded by EGBHEG_19700.

L-methionine degradation I (to L-homocysteine)
- H2O + ATP + L-Methionine → PPi + Phosphate + H+ + S-Adenosyl-L-methionine in the cytosol. ATP:L-methionine S-adenosyltransferase (EC 2.5.1.6, 2.4.2.13), encoded by EGBHEG_24850.
- H2O + ATP + Selenomethionine → PPi + Phosphate + H+ + Se-Adenosylselenomethionine in the cytosol. ATP:L-selenomethione S-adenosyltransferase (EC 2.5.1.6, 2.4.2.13), encoded by EGBHEG_24850.

2'-deoxymugineic acid phytosiderophore biosynthesis
- H2O + ATP + L-Methionine → PPi + Phosphate + H+ + S-Adenosyl-L-methionine in the cytosol. ATP:L-methionine S-adenosyltransferase (EC 2.5.1.6, 2.4.2.13), encoded by EGBHEG_24850.
- H2O + ATP + Selenomethionine → PPi + Phosphate + H+ + Se-Adenosylselenomethionine in the cytosol. ATP:L-selenomethione S-adenosyltransferase (EC 2.5.1.6, 2.4.2.13), encoded by EGBHEG_24850.

S-adenosyl-L-methionine biosynthesis
- H2O + ATP + L-Methionine → PPi + Phosphate + H+ + S-Adenosyl-L-methionine in the cytosol. ATP:L-methionine S-adenosyltransferase (EC 2.5.1.6, 2.4.2.13), encoded by EGBHEG_24850.
- H2O + ATP + Selenomethionine → PPi + Phosphate + H+ + Se-Adenosylselenomethionine in the cytosol. ATP:L-selenomethione S-adenosyltransferase (EC 2.5.1.6, 2.4.2.13), encoded by EGBHEG_24850.

spermine biosynthesis
- H+ + S-Adenosyl-L-methionine → CO2 + S-Adenosylmethioninamine in the cytosol. S-adenosyl-L-methionine carboxy-lyase [(5-deoxy-5-adenosyl)(3-aminopropyl)methylsulfonium-forming] (EC 4.1.1.50), encoded by EGBHEG_09230.
- S-Adenosylmethioninamine + Spermidine ⇌ H+ + 5-Methylthioadenosine + Spermine in the cytosol. S-adenosylmethioninamine:spermidine 3-aminopropyltransferase (EC 2.5.1.16), encoded by EGBHEG_09240.

aminopropylcadaverine biosynthesis
- H+ + S-Adenosyl-L-methionine → CO2 + S-Adenosylmethioninamine in the cytosol. S-adenosyl-L-methionine carboxy-lyase [(5-deoxy-5-adenosyl)(3-aminopropyl)methylsulfonium-forming] (EC 4.1.1.50), encoded by EGBHEG_09230.
- H+ + L-Lysine → CO2 + Cadaverine in the cytosol. L-lysine carboxy-lyase (cadaverine-forming) (EC 4.1.1.18), no gene assigned.

spermidine biosynthesis III
- H+ + S-Adenosyl-L-methionine → CO2 + S-Adenosylmethioninamine in the cytosol. S-adenosyl-L-methionine carboxy-lyase [(5-deoxy-5-adenosyl)(3-aminopropyl)methylsulfonium-forming] (EC 4.1.1.50), encoded by EGBHEG_09230.
- H+ + L-Arginine → CO2 + Agmatine in the cytosol. L-arginine carboxy-lyase (agmatine-forming) (EC 4.1.1.19), encoded by EGBHEG_09235 or EGBHEG_10640.

L-lactaldehyde degradation (aerobic)
- H2O + NAD + 2-Oxopropanal → 2 H+ + Pyruvate + NADH in the cytosol. Pyruvaldehyde:NAD+ oxidoreductase (EC 1.2.1.22), encoded by EGBHEG_04120 or EGBHEG_26430 or EGBHEG_26450.
- H2O + NAD + L-Lactaldehyde → 2 H+ + NADH + L-Lactate in the cytosol. (S)-lactaldehyde:NAD+ oxidoreductase (EC 1.2.1.21), encoded by EGBHEG_04120 or EGBHEG_26430 or EGBHEG_26450.

methylglyoxal degradation VII
- H2O + NAD + 2-Oxopropanal → 2 H+ + Pyruvate + NADH in the cytosol. Pyruvaldehyde:NAD+ oxidoreductase (EC 1.2.1.22), encoded by EGBHEG_04120 or EGBHEG_26430 or EGBHEG_26450.
- H2O + NAD + D-Lactaldehyde → 2 H+ + NADH + D-Lactate in the cytosol. (R)-Lactaldehyde:NAD+ 2-oxidoreductase (EC 1.2.1.47), encoded by EGBHEG_04120 or EGBHEG_26430 or EGBHEG_26450.

L-malate degradation II
- NAD + L-Malate → CO2 + Pyruvate + NADH in the cytosol. (S)-malate:NAD+ oxidoreductase (decarboxylating) (EC 1.1.1.38), encoded by EGBHEG_11270 or EGBHEG_11775.
- H+ + Oxaloacetate → CO2 + Pyruvate in the cytosol. oxaloacetate carboxy-lyase (pyruvate-forming) (EC 1.1.1.40), encoded by EGBHEG_06090 or EGBHEG_11270 or EGBHEG_11775.

D-malate degradation
- NAD + D-Malate → CO2 + Pyruvate + NADH in the cytosol. (R)-Malate:NAD+ oxidoreductase (decarboxylating) (EC 1.1.1.83), encoded by EGBHEG_23940.

gentisate degradation II
- NAD + D-Malate → CO2 + Pyruvate + NADH in the cytosol. (R)-Malate:NAD+ oxidoreductase (decarboxylating) (EC 1.1.1.83), encoded by EGBHEG_23940.

methylgallate degradation
- H+ + Oxaloacetate → CO2 + Pyruvate in the cytosol. oxaloacetate carboxy-lyase (pyruvate-forming) (EC 1.1.1.40), encoded by EGBHEG_06090 or EGBHEG_11270 or EGBHEG_11775.
- (2R)-2-hydroxy-4-oxopentanedioate ⇌ Pyruvate + Glyoxalate in the cytosol. D-4-Hydroxy-2-oxoglutarate glyoxylate-lyase (EC 4.1.2.55, 4.1.2.14), encoded by EGBHEG_06090.

hypoglycin biosynthesis
- L-Serine → Pyruvate + NH3 in the cytosol. L-serine ammonia-lyase (EC 4.3.1.17, 4.2.1.13), encoded by EGBHEG_08835 and EGBHEG_08840.
- L-Threonine → NH3 + 2-Oxobutyrate in the cytosol. L-threonine ammonia-lyase (2-oxobutanoate-forming) (EC 4.3.1.19, 4.2.1.16), encoded by EGBHEG_21715.

acetate and ATP formation from acetyl-CoA I
- Phosphate + Acetyl-CoA ⇌ CoA + Acetylphosphate in the cytosol. acetyl-CoA:phosphate acetyltransferase (EC 2.3.1.8), encoded by EGBHEG_19485.
- ATP + Acetate ⇌ ADP + Acetylphosphate in the cytosol. ATP:acetate phosphotransferase (EC 2.7.2.1), encoded by EGBHEG_19490.

sulfoacetaldehyde degradation I
- Phosphate + Acetyl-CoA ⇌ CoA + Acetylphosphate in the cytosol. acetyl-CoA:phosphate acetyltransferase (EC 2.3.1.8), encoded by EGBHEG_19485.
- Phosphate + Sulfoacetaldehyde → Acetylphosphate + Sulfite in the cytosol. acetyl-phosphate:sulfite S-acetyltransferase (acyl-phosphate hydrolysing, 2-oxoethyl-forming) (EC 2.3.3.15, 4.4.1.12), encoded by EGBHEG_04425 or EGBHEG_05630 or EGBHEG_23935.

pyruvate fermentation to acetate II
- Phosphate + Acetyl-CoA ⇌ CoA + Acetylphosphate in the cytosol. acetyl-CoA:phosphate acetyltransferase (EC 2.3.1.8), encoded by EGBHEG_19485.
- ATP + Acetate ⇌ ADP + Acetylphosphate in the cytosol. ATP:acetate phosphotransferase (EC 2.7.2.1), encoded by EGBHEG_19490.

L-glutamate biosynthesis II
- H2O + L-Glutamate + NADP ⇌ H+ + NH3 + 2-Oxoglutarate + NADPH in the cytosol. L-Glutamate:NADP+ oxidoreductase (deaminating) (EC 1.4.1.4), encoded by (EGBHEG_00395 or EGBHEG_01145 or EGBHEG_02130 or EGBHEG_10375 or EGBHEG_12370 or EGBHEG_13010 or EGBHEG_20880 or EGBHEG_26135) and EGBHEG_10370.

L-glutamate biosynthesis III
- H2O + L-Glutamate + NADP ⇌ H+ + NH3 + 2-Oxoglutarate + NADPH in the cytosol. L-Glutamate:NADP+ oxidoreductase (deaminating) (EC 1.4.1.4), encoded by (EGBHEG_00395 or EGBHEG_01145 or EGBHEG_02130 or EGBHEG_10375 or EGBHEG_12370 or EGBHEG_13010 or EGBHEG_20880 or EGBHEG_26135) and EGBHEG_10370.

L-glutamate degradation X
- H2O + L-Glutamate + NADP ⇌ H+ + NH3 + 2-Oxoglutarate + NADPH in the cytosol. L-Glutamate:NADP+ oxidoreductase (deaminating) (EC 1.4.1.4), encoded by (EGBHEG_00395 or EGBHEG_01145 or EGBHEG_02130 or EGBHEG_10375 or EGBHEG_12370 or EGBHEG_13010 or EGBHEG_20880 or EGBHEG_26135) and EGBHEG_10370.

5-oxo-L-proline metabolism
- 2 H2O + ATP + 5-Oxoproline → Phosphate + H+ + ADP + L-Glutamate in the cytosol. 5-oxo-L-proline amidohydrolase (ATP-hydrolysing) (EC 3.5.2.9), encoded by EGBHEG_05635.

L-glutamine degradation I
- H2O + L-Glutamine → NH3 + L-Glutamate in the cytosol. L-Glutamine amidohydrolase (EC 3.5.1.38, 3.5.1.2), encoded by (EGBHEG_09965 or EGBHEG_20295) and EGBHEG_11540.
- H2O + D-Glutamine → NH3 + D-Glutamate in the cytosol. D-Glutamine amidohydrolase (EC 3.5.1.38, 3.5.1.2), encoded by (EGBHEG_09965 or EGBHEG_20295) and EGBHEG_11540.

L-glutamate biosynthesis I
- H2O + L-Glutamine → NH3 + L-Glutamate in the cytosol. L-Glutamine amidohydrolase (EC 3.5.1.38, 3.5.1.2), encoded by (EGBHEG_09965 or EGBHEG_20295) and EGBHEG_11540.
- H2O + D-Glutamine → NH3 + D-Glutamate in the cytosol. D-Glutamine amidohydrolase (EC 3.5.1.38, 3.5.1.2), encoded by (EGBHEG_09965 or EGBHEG_20295) and EGBHEG_11540.

trans-4-hydroxy-L-proline degradation II
- H2O + NADP + 2,5-Dioxopentanoate ⇌ 2 H+ + 2-Oxoglutarate + NADPH in the cytosol. 2,5-dioxopentanoate:NADP+ 5-oxidoreductase (EC 1.2.1.3, 1.1.1.70), encoded by EGBHEG_04120 or EGBHEG_26430 or EGBHEG_26450.

L-arabinose degradation III
- H2O + NADP + 2,5-Dioxopentanoate ⇌ 2 H+ + 2-Oxoglutarate + NADPH in the cytosol. 2,5-dioxopentanoate:NADP+ 5-oxidoreductase (EC 1.2.1.3, 1.1.1.70), encoded by EGBHEG_04120 or EGBHEG_26430 or EGBHEG_26450.
- L-Arabinonate → H2O + 2-Dehydro-3-deoxy-L-pentonate in the cytosol. L-Arabinonate hydro-lyase (EC 4.2.1.25), encoded by EGBHEG_10775 or EGBHEG_10935 or EGBHEG_21435.

D-arabinose degradation III
- H2O + NADP + 2,5-Dioxopentanoate ⇌ 2 H+ + 2-Oxoglutarate + NADPH in the cytosol. 2,5-dioxopentanoate:NADP+ 5-oxidoreductase (EC 1.2.1.3, 1.1.1.70), encoded by EGBHEG_04120 or EGBHEG_26430 or EGBHEG_26450.
- D-Arabinonate → H2O + 2-Dehydro-3-deoxy-D-xylonate in the cytosol. D-Arabinonate hydro-lyase (EC 4.2.1.5), encoded by EGBHEG_06890.

D-galacturonate degradation II
- H+ + 5-Dehydro-4-deoxy-D-glucarate → H2O + CO2 + 2,5-Dioxopentanoate in the cytosol. 5-Dehydro-4-deoxy-D-glucarate hydro-lyase (decarboxylating) (EC 4.2.1.41), no gene assigned.
- H2O + NADP + 2,5-Dioxopentanoate ⇌ 2 H+ + 2-Oxoglutarate + NADPH in the cytosol. 2,5-dioxopentanoate:NADP+ 5-oxidoreductase (EC 1.2.1.3, 1.1.1.70), encoded by EGBHEG_04120 or EGBHEG_26430 or EGBHEG_26450.

D-glucarate degradation II
- H+ + 5-Dehydro-4-deoxy-D-glucarate → H2O + CO2 + 2,5-Dioxopentanoate in the cytosol. 5-Dehydro-4-deoxy-D-glucarate hydro-lyase (decarboxylating) (EC 4.2.1.41), no gene assigned.
- H2O + NADP + 2,5-Dioxopentanoate ⇌ 2 H+ + 2-Oxoglutarate + NADPH in the cytosol. 2,5-dioxopentanoate:NADP+ 5-oxidoreductase (EC 1.2.1.3, 1.1.1.70), encoded by EGBHEG_04120 or EGBHEG_26430 or EGBHEG_26450.

D-glucuronate degradation II
- H+ + 5-Dehydro-4-deoxy-D-glucarate → H2O + CO2 + 2,5-Dioxopentanoate in the cytosol. 5-Dehydro-4-deoxy-D-glucarate hydro-lyase (decarboxylating) (EC 4.2.1.41), no gene assigned.
- H2O + NADP + 2,5-Dioxopentanoate ⇌ 2 H+ + 2-Oxoglutarate + NADPH in the cytosol. 2,5-dioxopentanoate:NADP+ 5-oxidoreductase (EC 1.2.1.3, 1.1.1.70), encoded by EGBHEG_04120 or EGBHEG_26430 or EGBHEG_26450.

D-xylose degradation III
- H2O + NADP + 2,5-Dioxopentanoate ⇌ 2 H+ + 2-Oxoglutarate + NADPH in the cytosol. 2,5-dioxopentanoate:NADP+ 5-oxidoreductase (EC 1.2.1.3, 1.1.1.70), encoded by EGBHEG_04120 or EGBHEG_26430 or EGBHEG_26450.
- D-Xylonate → H2O + 2-Dehydro-3-deoxy-D-xylonate in the cytosol. D-Xylonate hydro-lyase (EC 4.2.1.82), encoded by EGBHEG_10775 or EGBHEG_10935 or EGBHEG_21435.

L-lyxonate degradation
- H2O + NADP + 2,5-Dioxopentanoate ⇌ 2 H+ + 2-Oxoglutarate + NADPH in the cytosol. 2,5-dioxopentanoate:NADP+ 5-oxidoreductase (EC 1.2.1.3, 1.1.1.70), encoded by EGBHEG_04120 or EGBHEG_26430 or EGBHEG_26450.

D-xylose degradation V
- H2O + NADP + 2,5-Dioxopentanoate ⇌ 2 H+ + 2-Oxoglutarate + NADPH in the cytosol. 2,5-dioxopentanoate:NADP+ 5-oxidoreductase (EC 1.2.1.3, 1.1.1.70), encoded by EGBHEG_04120 or EGBHEG_26430 or EGBHEG_26450.
- D-Xylonate → H2O + 2-Dehydro-3-deoxy-D-xylonate in the cytosol. D-Xylonate hydro-lyase (EC 4.2.1.82), encoded by EGBHEG_10775 or EGBHEG_10935 or EGBHEG_21435.

FeMo cofactor biosynthesis
- H+ + CoA + Homocitrate ⇌ H2O + 2-Oxoglutarate + Acetyl-CoA in the cytosol. acetyl-CoA:2-oxoglutarate C-acetyltransferase (thioester-hydrolysing, carboxymethyl forming) (EC 2.3.3.14, 4.1.3.21), encoded by EGBHEG_01335 or EGBHEG_22810.

oxalate degradation IV
- 2 H+ + O2 + Oxalate → 2 CO2 + H2O2 in the cytosol. oxalate:oxygen oxidoreductase (EC 1.2.3.4), encoded by EGBHEG_24765.

UDP-alpha-D-glucuronate biosynthesis (from UDP-glucose)
- H2O + 2 NAD + UDP-glucose ⇌ 3 H+ + 2 NADH + UDPglucuronate in the cytosol. UDP-glucose:NAD+ 6-oxidoreductase (EC 1.1.1.22), encoded by EGBHEG_07430 or EGBHEG_19005.

teichuronic acid biosynthesis (B. subtilis 168)
- H2O + 2 NAD + UDP-glucose ⇌ 3 H+ + 2 NADH + UDPglucuronate in the cytosol. UDP-glucose:NAD+ 6-oxidoreductase (EC 1.1.1.22), encoded by EGBHEG_07430 or EGBHEG_19005.
- UDP-N-acetylglucosamine ⇌ UDP-N-acetyl-D-galactosamine in the cytosol. UDP-N-acetyl-D-glucosamine 4-epimerase (EC 5.1.3.2), encoded by EGBHEG_07370 or EGBHEG_09190 or EGBHEG_19010.

glycine degradation (Stickland reaction)
- ATP + Acetate ⇌ ADP + Acetylphosphate in the cytosol. ATP:acetate phosphotransferase (EC 2.7.2.1), encoded by EGBHEG_19490.

glycine biosynthesis III
- Glyoxalate + L-Alanine → Pyruvate + Glycine in the cytosol. L-Alanine:glyoxylate aminotransferase (EC 2.6.1.44), encoded by EGBHEG_00955 or EGBHEG_09505 or EGBHEG_26590.

L-alanine degradation I
- L-Alanine ⇌ D-Alanine in the cytosol. alanine racemase (EC 5.1.1.10, 5.1.1.1), encoded by EGBHEG_02790 or EGBHEG_05020 or EGBHEG_10845.

ansatrienin biosynthesis
- L-Alanine ⇌ D-Alanine in the cytosol. alanine racemase (EC 5.1.1.10, 5.1.1.1), encoded by EGBHEG_02790 or EGBHEG_05020 or EGBHEG_10845.

PWY-8072
- L-Alanine ⇌ D-Alanine in the cytosol. alanine racemase (EC 5.1.1.10, 5.1.1.1), encoded by EGBHEG_02790 or EGBHEG_05020 or EGBHEG_10845.

UDP-N-acetyl-D-galactosamine biosynthesis I
- UDP-N-acetylglucosamine ⇌ UDP-N-acetyl-D-galactosamine in the cytosol. UDP-N-acetyl-D-glucosamine 4-epimerase (EC 5.1.3.2), encoded by EGBHEG_07370 or EGBHEG_09190 or EGBHEG_19010.

UDP-2,3-diacetamido-2,3-dideoxy-alpha-D-mannuronate biosynthesis
- H2O + 2 NAD + UDP-N-acetylglucosamine ⇌ 3 H+ + 2 NADH + UDP-N-acetyl-D-glucosaminouronate in the cytosol. UDP-N-acetyl-D-glucosamine:NAD+ 6-oxidoreductase (EC 1.1.1.136), encoded by EGBHEG_06705.

UDP-N-acetyl-alpha-D-galactosaminuronate biosynthesis
- H2O + 2 NAD + UDP-N-acetylglucosamine ⇌ 3 H+ + 2 NADH + UDP-N-acetyl-D-glucosaminouronate in the cytosol. UDP-N-acetyl-D-glucosamine:NAD+ 6-oxidoreductase (EC 1.1.1.136), encoded by EGBHEG_06705.

PWY0-1601
- H+ + L-Lysine → CO2 + Cadaverine in the cytosol. L-lysine carboxy-lyase (cadaverine-forming) (EC 4.1.1.18), no gene assigned.

lupanine biosynthesis
- H+ + L-Lysine → CO2 + Cadaverine in the cytosol. L-lysine carboxy-lyase (cadaverine-forming) (EC 4.1.1.18), no gene assigned.

desferrioxamine E biosynthesis
- H+ + L-Lysine → CO2 + Cadaverine in the cytosol. L-lysine carboxy-lyase (cadaverine-forming) (EC 4.1.1.18), no gene assigned.

desferrioxamine B biosynthesis
- H+ + L-Lysine → CO2 + Cadaverine in the cytosol. L-lysine carboxy-lyase (cadaverine-forming) (EC 4.1.1.18), no gene assigned.

bisucaberin biosynthesis
- H+ + L-Lysine → CO2 + Cadaverine in the cytosol. L-lysine carboxy-lyase (cadaverine-forming) (EC 4.1.1.18), no gene assigned.

3-dehydroquinate biosynthesis II (archaea)
- ATP + L-Aspartate ⇌ ADP + 4-Phospho-L-aspartate in the cytosol. ATP:L-aspartate 4-phosphotransferase (EC 2.7.2.4), encoded by EGBHEG_19725.
- Phosphate + NADP + L-Aspartate4-semialdehyde ⇌ H+ + NADPH + 4-Phospho-L-aspartate in the cytosol. L-Aspartate-4-semialdehyde:NADP+ oxidoreductase (phosphorylating) (EC 1.2.1.11), encoded by EGBHEG_00225 or EGBHEG_25425.

spermidine biosynthesis II
- ATP + L-Aspartate ⇌ ADP + 4-Phospho-L-aspartate in the cytosol. ATP:L-aspartate 4-phosphotransferase (EC 2.7.2.4), encoded by EGBHEG_19725.
- Phosphate + NADP + L-Aspartate4-semialdehyde ⇌ H+ + NADPH + 4-Phospho-L-aspartate in the cytosol. L-Aspartate-4-semialdehyde:NADP+ oxidoreductase (phosphorylating) (EC 1.2.1.11), encoded by EGBHEG_00225 or EGBHEG_25425.

grixazone biosynthesis
- ATP + L-Aspartate ⇌ ADP + 4-Phospho-L-aspartate in the cytosol. ATP:L-aspartate 4-phosphotransferase (EC 2.7.2.4), encoded by EGBHEG_19725.
- Phosphate + NADP + L-Aspartate4-semialdehyde ⇌ H+ + NADPH + 4-Phospho-L-aspartate in the cytosol. L-Aspartate-4-semialdehyde:NADP+ oxidoreductase (phosphorylating) (EC 1.2.1.11), encoded by EGBHEG_00225 or EGBHEG_25425.

L-methionine biosynthesis IV
- ATP + L-Aspartate ⇌ ADP + 4-Phospho-L-aspartate in the cytosol. ATP:L-aspartate 4-phosphotransferase (EC 2.7.2.4), encoded by EGBHEG_19725.
- Phosphate + NADP + L-Aspartate4-semialdehyde ⇌ H+ + NADPH + 4-Phospho-L-aspartate in the cytosol. L-Aspartate-4-semialdehyde:NADP+ oxidoreductase (phosphorylating) (EC 1.2.1.11), encoded by EGBHEG_00225 or EGBHEG_25425.

cremeomycin biosynthesis
- ATP + L-Aspartate ⇌ ADP + 4-Phospho-L-aspartate in the cytosol. ATP:L-aspartate 4-phosphotransferase (EC 2.7.2.4), encoded by EGBHEG_19725.
- Phosphate + NADP + L-Aspartate4-semialdehyde ⇌ H+ + NADPH + 4-Phospho-L-aspartate in the cytosol. L-Aspartate-4-semialdehyde:NADP+ oxidoreductase (phosphorylating) (EC 1.2.1.11), encoded by EGBHEG_00225 or EGBHEG_25425.

PWY-6559-2
- ATP + L-Aspartate ⇌ ADP + 4-Phospho-L-aspartate in the cytosol. ATP:L-aspartate 4-phosphotransferase (EC 2.7.2.4), encoded by EGBHEG_19725.
- Phosphate + NADP + L-Aspartate4-semialdehyde ⇌ H+ + NADPH + 4-Phospho-L-aspartate in the cytosol. L-Aspartate-4-semialdehyde:NADP+ oxidoreductase (phosphorylating) (EC 1.2.1.11), encoded by EGBHEG_00225 or EGBHEG_25425.

L-asparagine biosynthesis I
- NH3 + ATP + L-Aspartate → PPi + 2 H+ + AMP + L-Asparagine in the cytosol. L-Aspartate:ammonia ligase (AMP-forming) (EC 6.3.5.4), encoded by EGBHEG_18660.
- H2O + ATP + L-Glutamine + L-Aspartate → PPi + 2 H+ + L-Glutamate + AMP + L-Asparagine in the cytosol. L-aspartate:L-glutamine amido-ligase (AMP-forming) (EC 6.3.5.4), encoded by EGBHEG_18660.

L-asparagine biosynthesis II
- NH3 + ATP + L-Aspartate → PPi + 2 H+ + AMP + L-Asparagine in the cytosol. L-Aspartate:ammonia ligase (AMP-forming) (EC 6.3.5.4), encoded by EGBHEG_18660.

L-asparagine degradation I
- H2O + L-Asparagine → NH3 + L-Aspartate in the cytosol. L-Asparagine amidohydrolase (EC 3.5.1.1), encoded by EGBHEG_03145.

PWY-8402
- H2O + L-Asparagine → NH3 + L-Aspartate in the cytosol. L-Asparagine amidohydrolase (EC 3.5.1.1), encoded by EGBHEG_03145.

L-glutamate degradation IX (via 4-aminobutanoate)
- H+ + L-Aspartate → CO2 + beta-Alanine in the cytosol. L-aspartate 1-carboxy-lyase (beta-alanine-forming) (EC 4.1.1.11), encoded by EGBHEG_04380.
- H+ + L-Cysteate → CO2 + Taurine in the cytosol. 3-Sulfo-L-alanine carboxy-lyase (taurine-forming) (EC 4.1.1.29), encoded by EGBHEG_19380.

beta-alanine biosynthesis III
- H+ + L-Aspartate → CO2 + beta-Alanine in the cytosol. L-aspartate 1-carboxy-lyase (beta-alanine-forming) (EC 4.1.1.11), encoded by EGBHEG_04380.

PWY-8419
- L-Aspartate → NH3 + Fumarate in the cytosol. L-Aspartate ammonia-lyase (EC 4.3.1.1), encoded by EGBHEG_02865 or EGBHEG_15415 or EGBHEG_15620.

glutathione biosynthesis
- ATP + L-Glutamate + L-Cysteine → Phosphate + H+ + ADP + gamma-Glutamylcysteine in the cytosol. L-Glutamate:L-cysteine gamma-ligase (ADP-forming) (EC 6.3.2.2), encoded by EGBHEG_00560.
- ATP + Glycine + gamma-Glutamylcysteine → Phosphate + H+ + ADP + GSH in the cytosol. gamma-L-Glutamyl-L-cysteine:glycine ligase (ADP-forming) (EC 6.3.2.3), encoded by EGBHEG_00560.

ophthalmate biosynthesis
- ATP + L-Glutamate + L-Cysteine → Phosphate + H+ + ADP + gamma-Glutamylcysteine in the cytosol. L-Glutamate:L-cysteine gamma-ligase (ADP-forming) (EC 6.3.2.2), encoded by EGBHEG_00560.
- ATP + Glycine + gamma-Glutamylcysteine → Phosphate + H+ + ADP + GSH in the cytosol. gamma-L-Glutamyl-L-cysteine:glycine ligase (ADP-forming) (EC 6.3.2.3), encoded by EGBHEG_00560.

sulfate activation for sulfonation
- ATP + Sulfate ⇌ PPi + APS in the cytosol. ATP:sulfate adenylyltransferase (EC 2.7.7.4), encoded by EGBHEG_10455 and EGBHEG_10460.
- ATP + Selenate → PPi + H+ + Adenylylselenate in the cytosol. ATP:selenate adenylyltransferase (EC 2.7.7.4), encoded by EGBHEG_10455 and EGBHEG_10460.